Path2Models BMID000000141868: Lysine biosynthesis
Organism: Microlunatus phosphovorus (strain ATCC 700054 / DSM 10555 / JCM 9379 / NBRC 101784 / NCIMB 13414 / VKM Ac-1990 / NM-1)
16 reactions and 30 genes.
The model assigns no subsystems; reactions are grouped by the KEGG pathway of their KEGG reaction, so a group may be only a fragment of its pathway. Arrows are two-way because the pipeline did not curate directions.

1. ATP:L-aspartate 4-phosphotransferase, EC 2.7.2.4
   ATP + L-aspartate(1-) ⇌ 4-phosphonato-L-aspartic acid(2-) + ADP  (intracellular)
   Genes: MLP_50330 or MetaCyc_GHBY_5060_MONOMER

2. L-Aspartate-4-semialdehyde:NADP+ oxidoreductase (phosphorylating), EC 1.2.1.11
   H(+) + 4-phosphonato-L-aspartic acid(2-) + NADPH ⇌ L-aspartate 4-semialdehyde + NADP(+) + phosphate  (intracellular)
   Genes: MLP_48150 or MetaCyc_GHBY_4841_MONOMER

3. L-Homoserine:NAD+ oxidoreductase, EC 1.1.1.3
   H(+) + NADH(2-) + L-aspartate 4-semialdehyde ⇌ L-homoserine zwitterion + NAD(+)  (intracellular)
   Genes: MLP_30370

4. L-homoserine:NADP+ oxidoreductase, EC 1.1.1.3
   H(+) + L-aspartate 4-semialdehyde + NADPH ⇌ L-homoserine zwitterion + NADP(+)  (intracellular)
   Genes: MLP_30370 or MetaCyc_GHBY_3057_MONOMER

5. 2,3,4,5-Tetrahydrodipicolinate:NADP+ oxidoreductase, EC 1.3.1.26
   H(+) + NADPH + (S)-2,3-dihydrodipicolinate ⇌ (S)-2,3,4,5-tetrahydrodipicolinate(2-) + NADP(+)  (intracellular)
   Genes: MLP_15890

6. 2,3,4,5-Tetrahydrodipicolinate:NAD+ oxidoreductase, EC 1.3.1.26
   H(+) + NADH(2-) + (S)-2,3-dihydrodipicolinate ⇌ (S)-2,3,4,5-tetrahydrodipicolinate(2-) + NAD(+)  (intracellular)
   Genes: MLP_15890

7. Succinyl-CoA:2,3,4,5-tetrahydropyridine-2,6-dicarboxylate N-succinyltransferase, EC 2.3.1.117
   H2O + (S)-2,3,4,5-tetrahydrodipicolinate(2-) + succinyl-CoA(5-) ⇌ CoA + L-2-succinylamino-6-oxoheptanedioate(3-)  (intracellular)
   Genes: MLP_43110

8. N-Succinyl-L-2,6-diaminoheptanedioate:2-oxoglutarate amino-transferase, EC 2.6.1.17
   L-2-succinylamino-6-oxoheptanedioate(3-) + L-glutamate ⇌ N-(3-carboxylatopropionyl)-LL-2,6-diaminopimelate(2-) + 2-oxoglutarate  (intracellular)
   Genes: MLP_06290 or MetaCyc_GHBY_4351_MONOMER

9. N-Succinyl-LL-2,6-diaminoheptanedioate amidohydrolase, EC 3.5.1.18
   succinate(2-) + (2S,6S)-2,6-diaminopimelic acid dizwitterion ⇌ N-(3-carboxylatopropionyl)-LL-2,6-diaminopimelate(2-) + H2O  (intracellular)
   Genes: MLP_43100 or MetaCyc_GHBY_4338_MONOMER

10. R04336, EC 3.5.99.-
   H(+) + H2O + (S)-2,3,4,5-tetrahydrodipicolinate(2-) ⇌ (S)-2-amino-6-oxopimelate  (intracellular)

11. L-aspartate-4-semialdehyde hydro-lyase [adding pyruvate and cyclizing; (2S,4S)-4-hydroxy-2,3,4,5-tetrahydrodipicolinate-forming], EC 4.3.3.-, 4.3.3.7
   pyruvate + L-aspartate 4-semialdehyde ⇌ H(+) + H2O + (4S)-4-hydroxy-2,3,4,5-tetrahydro-(2S)-dipicolinate  (intracellular)
   Genes: MLP_09910 or MLP_19990 or MLP_24390 or MLP_42970 or MetaCyc_GHBY_999_MONOMER or MetaCyc_GHBY_2017_MONOMER or MetaCyc_GHBY_2434_MONOMER or MetaCyc_GHBY_2461_MONOMER or MetaCyc_GHBY_4325_MONOMER

12. UDP-N-acetylmuramoyl-L-alanyl-D-glutamyl-meso-2,6-diaminoheptanedioate:D-alanyl-D-alanine ligase(ADP-forming), EC 6.3.2.10, 6.3.2.15
   H(+) + UDP-N-acetylmuramoyl-L-alanyl-D-glutamyl-6-carboxy-L-lysyl-D-alanyl-D-alanine + ADP + phosphate ⇌ UDP-N-acetylmuramoyl-L-alanyl-D-gamma-glutamyl-meso-2,6-diaminoheptanedioate(4-) + ATP + D-alanyl-D-alanine  (intracellular)
   Genes: MLP_41290 or MetaCyc_GHBY_4157_MONOMER

13. UDP-N-acetylmuramoyl-L-alanyl-D-glutamate:(L)-meso-2,6-diaminoheptanedioate gamma-ligase (ADP-forming), EC 6.3.2.13
   H(+) + UDP-N-acetylmuramoyl-L-alanyl-D-gamma-glutamyl-meso-2,6-diaminoheptanedioate(4-) + ADP + phosphate ⇌ ATP + meso-2,6-diaminopimelic acid dizwitterion + UDP-N-acetylmuramoyl-L-alanyl-D-glutamate(4-)  (intracellular)
   Genes: MLP_41300 or MetaCyc_GHBY_4158_MONOMER

14. LL-2,6-Diaminoheptanedioate 2-epimerase, EC 5.1.1.7
   (2S,6S)-2,6-diaminopimelic acid dizwitterion ⇌ meso-2,6-diaminopimelic acid dizwitterion  (intracellular)
   Genes: MLP_21290 or MetaCyc_GHBY_2147_MONOMER

15. meso-2,6-diaminoheptanedioate carboxy-lyase (L-lysine-forming), EC 4.1.1.20
   H(+) + meso-2,6-diaminopimelic acid dizwitterion ⇌ CO(2) + L-lysinium(1+)  (intracellular)
   Genes: MLP_30380 or MetaCyc_GHBY_3058_MONOMER

16. 2-Hydroxybutane-1,2,4-tricarboxylate hydro-lyase, EC 4.2.1.114, 4.2.1.36, 4.2.1.79
   H2O + but-1-ene-1,2,4-tricarboxylate ⇌ (2R)-homocitrate  (intracellular)
   Genes: MLP_22650